745368.0 (lanl/friendlyNets): D-Alanine metabolism
Organism: Gemmiger formicilis
3 reactions and 4 genes.
The model file names no subsystems; reactions are grouped by the subsystem or pathway that their identifiers have in BiGG, VMH, KEGG or MetaCyc, so a group may be only a fragment of its pathway.

- L-Alanine ⇌ D-Alanine in the cytosol. alanine racemase (EC 5.1.1.1), encoded by WP_270444502.1 or WP_270461534.1.
- D-Alanine + 2-Oxoglutarate ⇌ D-Glutamate + Pyruvate in the cytosol. D-Alanine:2-oxoglutarate aminotransferase (EC 2.6.1.21), encoded by WP_270461834.1.
- ATP + 2 D-Alanine → ADP + Phosphate + H+ + Ala-Ala in the cytosol. D-AlanineD-Alanine ligase (ADP-forming) (EC 6.3.2.4), encoded by WP_270460460.1.

Genes: WP_270461834.1, WP_270444502.1, WP_270461534.1, WP_270460460.1